Organism: [Clostridium] innocuum 2959
Category: Metabolite Pathway / Metabolic
Propagated by homology from SMP0001910

Summary:
Curcumin is metabolized by being reduced through a NADPH dependent curcumin reductase resulting in a dihydrocurcumin. This compound is then reduced again through a NADPH-dependent dihydrocurcumin reductase resulting in a tetrahydrocurcumin. It is not know yet how this compound enters E.coli

Pathway: Curcumin Degradation (SMP0467362, PW487027)